Cholesterol metabolism in Salmonella enterica subsp enterica serovar Agona str 50 E 08
Subsystem of AGORA2 Salmonella enterica subsp enterica serovar Agona str 50 E 08, a genome-scale metabolic model of Salmonella enterica subsp enterica serovar Agona str 50 E 08, version 2.01. It holds 5 reactions and 4 genes.

reaction | equation | compartment | EC | gene rule | PMID
DMATT: Dimethylallyltranstransferase | Dimethylallyl diphosphate + Isopentenyl diphosphate => Geranyl diphosphate + Diphosphate | cytosol | 2.5.1.1 | unknown genes and (SA50_RS09230 or WP_001047354.1) | -
GRTT: Geranyltranstransferase | Geranyl diphosphate + Isopentenyl diphosphate => Farnesyl diphosphate + Diphosphate | cytosol | 2.5.1.10 | unknown genes and (WP_001047354.1 or SA50_RS09230) | -
FRTT: Farnesyltranstransferase | Farnesyl diphosphate + Isopentenyl diphosphate => 2-trans,6-trans,10-trans-geranylgeranyl diphosphate(3-) + Diphosphate | cytosol | 2.5.1.29 | SA50_RS09230 or WP_001047354.1 | -
FT: Farnesyltranstransferase (Trans, Trans, Cis-Geranylgeranyl Diphosphate-Generating) | Farnesyl diphosphate + Isopentenyl diphosphate => Diphosphate + trans,trans,cis-Geranylgeranyl diphosphate | cytosol | 2.5.1.- | SA50_RS13240 | -
SQLE: Squalene epoxidase (nad[c]) | H+ + NADH + O2 + squalene => (S)-2,3-epoxysqualene + H2O + NAD+ | cytosol | - | WP_065304874.1 | -